Cardiolipin Biosynthesis CL(10:0/i-12:0/i-21:0/i-22:0) (SMP0180616, PW182308)

Organism: Homo sapiens
Category: Metabolite Pathway / Metabolic

Description
Cardiolipin (CL) is an important component of the inner mitochondrial membrane where it constitutes about 20% of the total lipid composition. It is essential for the optimal function of numerous enzymes that are involved in mitochondrial energy metabolism (Wikipedia). Cardiolipin biosynthesis occurs mainly in the mitochondria, but there also exists an alternative synthesis route for CDP-diacylglycerol that takes place in the endoplasmic reticulum. This second route may supplement this pathway. All membrane-localized enzymes are coloured dark green in the image. First, dihydroxyacetone phosphate (or glycerone phosphate) from glycolysis is used by the cytosolic enzyme glycerol-3-phosphate dehydrogenase [NAD(+)] to synthesize sn-glycerol 3-phosphate. Second, the mitochondrial outer membrane enzyme glycerol-3-phosphate acyltransferase esterifies an acyl-group to the sn-1 position of sn-glycerol 3-phosphate to form 1-acyl-sn-glycerol 3-phosphate (lysophosphatidic acid or LPA). Third, the enzyme 1-acyl-sn-glycerol-3-phosphate acyltransferase converts LPA into phosphatidic acid (PA or 1,2-diacyl-sn-glycerol 3-phosphate) by esterifying an acyl-group to the sn-2 position of the glycerol backbone. PA is then transferred to the inner mitochondrial membrane to continue cardiolipin synthesis. Fourth, magnesium-dependent phosphatidate cytidylyltransferase catalyzes the conversion of PA into CDP-diacylglycerol. Fifth, CDP-diacylglycerol--glycerol-3-phosphate 3-phosphatidyltransferase synthesizes phosphatidylglycerophosphate (PGP). Sixth, phosphatidylglycerophosphatase and protein-tyrosine phosphatase dephosphorylates PGP to form phosphatidylglycerol (PG). Last, cardiolipin synthase catalyzes the synthesis of cardiolipin by transferring a phosphatidyl group from a second CDP-diacylglycerol to PG. It requires a divalent metal cation cofactor.

Proteins
Glycerol-3-phosphate dehydrogenase [NAD(+)], cytoplasmic (GPD1, P21695); 1-Acyl-sn-glycerol-3-phosphate acyltransferase epsilon (AGPAT5, Q9NUQ2); Phosphatidate cytidylyltransferase 2 (CDS2, O95674); CDP-diacylglycerol--glycerol-3-phosphate 3-phosphatidyltransferase, mitochondrial (PGS1, Q32NB8); Phosphatidylglycerophosphatase and protein-tyrosine phosphatase 1 (PTPMT1, Q8WUK0); Cardiolipin synthase (CRLS1, Q9UJA2); Glycerol-3-phosphate acyltransferase

Genes in the diagram
GPAM

Metabolites
CDP-DG(i-21:0/i-22:0); Coenzyme A; Cytidine monophosphate; Cytidine triphosphate; Decanoyl-CoA; Dihydroxyacetone phosphate; Glycerol 3-phosphate; Hydrogen Ion; Isododecanoyl-CoA; LysoPA(10:0/0:0); NAD; NADH; PA(10:0/i-12:0); PG(16:0/16:0); Phosphate; Pyrophosphate; Water

Reactions among these elements
1. Dihydroxyacetone phosphate + NADH => Glycerol 3-phosphate + NAD; enzyme: Glycerol-3-phosphate dehydrogenase [NAD(+)], cytoplasmic (GPD1)
2. Decanoyl-CoA + Glycerol 3-phosphate => Coenzyme A + LysoPA(10:0/0:0); enzyme: Glycerol-3-phosphate acyltransferase (GPAM), glycerol-3-phosphate acyltransferase
3. LysoPA(10:0/0:0) + Isododecanoyl-CoA => Coenzyme A + PA(10:0/i-12:0); enzyme: 1-Acyl-sn-glycerol-3-phosphate acyltransferase epsilon

References
PMID 16678169, PMID 21173190, PMID 22409430, PMID 16460752, PMID 24549054, PMID 7772607, PMID 14702039, PMID 17974005